draft (petemeng/metagenomics-best-practices): Amino Acid Metabolism
Organism: an organism or community that the file does not name
3 reactions.
The model file names no subsystems; reactions are grouped by the subsystem or pathway that their identifiers have in BiGG, VMH, KEGG or MetaCyc, so a group may be only a fragment of its pathway.

1. O3-Acetyl-L-serine acetate-lyase (adding hydrogen sulfide)
   O-Acetyl-L-serine + Reduced thioredoxin + Thiosulfate → Acetate + L-Cysteine + Sulfite + Oxidized thioredoxin + H+  (cytosol)

2. 3',5'-bisphosphate nucleotidase
   H2O + Adenosine 3',5'-bisphosphate → AMP + Phosphate  (cytosol)

3. 5-methyltetrahydropteroyltriglutamate methyltransferase
   S-Adenosyl-L-homocysteine + H+ + 5 Methyltetrahydropteroyltri L glutamate C25H36N8O12 ⇌ S-Adenosyl-L-methionine + Tetrahydropteroyltri L glutamate C24H34N8O12  (cytosol)